One subsystem of Serratia_liquefaciens_S45_bc45__testmultiplegenomes_RAST_fbamodel_SEED_model (TheMEMOLab/SalmonMicrobialGenomeAtlas_SMGA), a genome-scale metabolic model of Serratia liquefaciens: 8 reactions and 11 genes.
The model file names no subsystems; reactions are grouped by the subsystem or pathway that their identifiers have in BiGG, VMH, KEGG or MetaCyc, so a group may be only a fragment of its pathway.

reaction | equation | compartment | EC | gene rule | PMID
Butanoyl-CoA:(acceptor) 2,3-oxidoreductase | NADH + H+ + Crotonyl-CoA -> NAD + Butyryl-CoA | cytosol_0 | 1.3.1.44, 1.3.8.1 | Serratia_liquefaciens_S45_bc45__testmultiplegenomes.RAST.CDS.5167 | -
L lysine carboxy lyase cadaverine forming | L-Lysine + H+ -> CO2 + Cadaverine | cytosol_0 | 4.1.1.18 | Serratia_liquefaciens_S45_bc45__testmultiplegenomes.RAST.CDS.3039 or Serratia_liquefaciens_S45_bc45__testmultiplegenomes.RAST.CDS.3045 | -
L-lysine,NADPH:oxygen oxidoreductase (6-hydroxylating) | NADPH + O2 + L-Lysine -> H2O + NADP + N6-Hydroxy-L-lysine | cytosol_0 | 1.14.13.59 | (Serratia_liquefaciens_S45_bc45__testmultiplegenomes.RAST.CDS.4541 or Serratia_liquefaciens_S45_bc45__testmultiplegenomes.RAST.CDS.1001 or Serratia_liquefaciens_S45_bc45__testmultiplegenomes.RAST.CDS.1908) or (Serratia_liquefaciens_S45_bc45__testmultiplegenomes.RAST.CDS.1001 or Serratia_liquefaciens_S45_bc45__testmultiplegenomes.RAST.CDS.1908 or Serratia_liquefaciens_S45_bc45__testmultiplegenomes.RAST.CDS.4541) | -
Acetyl-CoA:N6-hydroxy-L-lysine 6-acetyltransferase | Acetyl-CoA + N6-Hydroxy-L-lysine -> CoA + N6-Acetyl-N6-hydroxylysine | cytosol_0 | 2.3.1.102 | (Serratia_liquefaciens_S45_bc45__testmultiplegenomes.RAST.CDS.998 or Serratia_liquefaciens_S45_bc45__testmultiplegenomes.RAST.CDS.999) or (Serratia_liquefaciens_S45_bc45__testmultiplegenomes.RAST.CDS.998 or Serratia_liquefaciens_S45_bc45__testmultiplegenomes.RAST.CDS.999) | -
N2-citryl-N6-acetyl-N6-hydroxy-L-lysine:N6-acetyl-N6-hydroxy-L-lysine ligase (AMP-forming) | ATP + N6-Acetyl-N6-hydroxylysine + 2-[2-({(1S)-5-[acetyl(hydroxy)amino]-1-carboxylatopentyl}amino)-2-oxoethyl]-2-hydroxysuccinate <-> PPi + AMP + 2 H+ + Aerobactin | cytosol_0 | 6.3.2.39 | Serratia_liquefaciens_S45_bc45__testmultiplegenomes.RAST.CDS.1000 | -
citrate:N6-acetyl-N6-hydroxy-L-lysine ligase (AMP-forming) | ATP + Citrate + N6-Acetyl-N6-hydroxylysine <-> PPi + AMP + 2 H+ + 2-[2-({(1S)-5-[acetyl(hydroxy)amino]-1-carboxylatopentyl}amino)-2-oxoethyl]-2-hydroxysuccinate | cytosol_0 | 6.3.2.38 | Serratia_liquefaciens_S45_bc45__testmultiplegenomes.RAST.CDS.997 | -
6-Amino-2-oxohexanoate cyclation | 2-Oxo-6-aminocaproate -> H2O + H+ + delta1-Piperideine-2-carboxylate | cytosol_0 | - | unknown gene | -
L-Lysine 2,3-aminomutase | L-Lysine <-> L-beta-Lysine | cytosol_0 | 5.4.3.2 | Serratia_liquefaciens_S45_bc45__testmultiplegenomes.RAST.CDS.1579 | -

Subsystem: Lysine degradation